Lactobacillus capillatus DSM 19910 (Tjmoutinho/Lactobacillus): Vitamin B6 metabolism
Organism: Liquorilactobacillus capillatus DSM 19910
7 reactions and 6 genes.
The model file names no subsystems; reactions are grouped by the subsystem or pathway that their identifiers have in BiGG, VMH, KEGG or MetaCyc, so a group may be only a fragment of its pathway.

- H2O + NAD + D-Erythrose4-phosphate → NADH + 2 H+ + 4-Phosphoerythronate in the cytosol. D-erythrose 4-phosphate:NAD+ oxidoreductase (EC 1.2.1.72), encoded by 1423731_._3_._peg_._262.
- ATP + Pyridoxal ⇌ ADP + Pyridoxal phosphate + H+ in the cytosol. ATP:pyridoxal 5'-phosphotransferase (EC 2.7.1.35), encoded by (1423731_._3_._peg_._1755 or 1423731_._3_._peg_._725) or 1423731_._3_._peg_._931.
- H2O + 4-(Phosphonooxy)-threonine → Phosphate + 4-Hydroxy-L-threonine in the cytosol. O-Phospho-4-hydroxy-L-threonine phospho-lyase (adding water) (EC 4.2.3.1), encoded by 1423731_._3_._peg_._933.
- ATP + Pyridoxol ⇌ ADP + H+ + Pyridoxine phosphate in the cytosol. ATP:pyridoxine 5'-phosphotransferase (EC 2.7.1.-, 2.7.1.35), encoded by (1423731_._3_._peg_._1755 or 1423731_._3_._peg_._725) or 1423731_._3_._peg_._931.
- ATP + PM ⇌ ADP + H+ + Pyridoxamine phosphate in the cytosol. ATP:pyridoxal 5'-phosphotransferase (EC 2.7.1.35), encoded by (1423731_._3_._peg_._1755 or 1423731_._3_._peg_._725) or 1423731_._3_._peg_._931.
- 2-Oxoglutarate + 4-(Phosphonooxy)-threonine ⇌ L-Glutamate + 2-Oxo-3-hydroxy-4-phosphobutanoate in the cytosol. O-Phospho-4-hydroxy-L-threonine:2-oxoglutarate aminotransferase (EC 2.6.1.52), encoded by 1423731_._3_._peg_._1019.
- L-Glutamine + Glyceraldehyde3-phosphate + D-Ribulose5-phosphate → 3 H2O + Phosphate + Pyridoxal phosphate + L-Glutamate + H+ in the cytosol. Pyridoxal 5-phosphate synthase, no gene assigned.

Genes: 1423731_._3_._peg_._262, 1423731_._3_._peg_._1755, 1423731_._3_._peg_._725, 1423731_._3_._peg_._931, 1423731_._3_._peg_._933, 1423731_._3_._peg_._1019